serine synthesis in Arabidopsis thaliana
Subsystem of Arnold2014_fum2_Cntl_Loopless_Rmax (HAHerrmann/FluxSamplingCol0Fum2), a genome-scale metabolic model of Arabidopsis thaliana. It holds 3 reactions and 6 genes.

- Nicotinamide adenine dinucleotide + 3-Phosphoglycerate => Nicotinamide adenine dinucleotide - reduced + H+, proton + 3-Phosphohydroxypyruvate in the chloroplast. PGA dehydrogenase (EC 1.1.1.95), encoded by AT3G19480 or EDA9 or PGDH. Closed in the default model.
- 3-Phosphohydroxypyruvate + Glutamate => alpha-Ketoglutarate, 2-Oxoglutarate + O-Phosphoserine in the chloroplast. PSer aminotransferase (EC 2.6.1.52), encoded by PSAT or AT2G17630. Closed in the default model.
- H2O, water + O-Phosphoserine => Orthophosphate + Serine in the chloroplast. PSer phosphatase (EC 3.1.3.3), encoded by PSP. Closed in the default model.